Glycine and Serine Metabolism in an organism or community that the file does not name
Subsystem of iEcDH1_1363 (pascalaldo/bigg_models_data), a genome-scale metabolic model of an organism or community that the file does not name. It holds 14 reactions and 14 genes.
The model file names no subsystems; reactions are grouped by the subsystem or pathway that their identifiers have in BiGG, VMH, KEGG or MetaCyc, so a group may be only a fragment of its pathway.

- NADP+ + D-Serine <=> 2-Aminomalonate semialdehyde + H+ + NADPH in the cytosol. D-serine dehydrogenase, encoded by EcDH1_2106.
- NADP+ + L-Serine <=> 2-Aminomalonate semialdehyde + H+ + NADPH in the cytosol. L-serine dehydrogenase (EC 1.1.1.276), encoded by EcDH1_2106.
- ATP + (R)-Glycerate => D-Glycerate 2-phosphate + ADP + H+ in the cytosol. glycerate kinase (EC 2.7.1.165, 2.7.1.31), encoded by EcDH1_0581.
- N-Methyltryptophan + H2O + O2 => Formaldehyde + Hydrogen peroxide + L-Tryptophan in the cytosol. N-methyltryptophan oxidase (EC 1.5.3.2), encoded by EcDH1_2587.
- 3-Phospho-D-glycerate + NAD+ => 3-Phosphohydroxypyruvate + H+ + NADH in the cytosol. phosphoglycerate dehydrogenase (EC 1.1.1.95), encoded by EcDH1_0780.
- 3-Phosphohydroxypyruvate + L-Glutamate => 2-Oxoglutarate + O-Phospho-L-serine in the cytosol. phosphoserine transaminase (EC 2.6.1.52), encoded by EcDH1_2736.
- H2O + O-Phospho-L-serine => Phosphate + L-Serine in the cytosol. phosphoserine phosphatase (L-serine) (EC 3.1.3.3), encoded by EcDH1_3610.
- L-Serine + 5,6,7,8-Tetrahydrofolate <=> Glycine + H2O + 5,10-Methylenetetrahydrofolate in the cytosol. glycine hydroxymethyltransferase, reversible (EC 2.1.2.1), encoded by EcDH1_1117.
- Acetyl-CoA + Glycine <=> L-2-Amino-3-oxobutanoate + CoA in the cytosol. glycine C-acetyltransferase (EC 2.3.1.29, 2.3.1.37), encoded by EcDH1_0088.
- L-Serine => Ammonium + Pyruvate in the cytosol. L-serine deaminase (EC 4.3.1.15, 4.3.1.17, 4.3.1.19), encoded by EcDH1_0591 or EcDH1_1829 or EcDH1_1829 or EcDH1_4259.
- H2O + O-Phospho-L-serine => Phosphate + L-Serine in the periplasm. phospho-L-serine phosphatase (periplasmic) (EC 3.1.3.3), encoded by EcDH1_3937.
- H2O + O2 + Sarcosine => Formaldehyde + Glycine + Hydrogen peroxide in the cytosol. sarcosine oxidase (EC 1.5.3.1), encoded by EcDH1_2587.
- D-Serine => Ammonium + Pyruvate in the cytosol. D-serine deaminase (EC 4.3.1.18), encoded by EcDH1_1291.
- NAD+ + L-Threonine => L-2-Amino-3-oxobutanoate + H+ + NADH in the cytosol. L-threonine dehydrogenase (EC 1.1.1.103), encoded by EcDH1_0089.